A KEGG organism pathway
Organism: Rhodococcus sp. WB9 (Prokaryotes > Bacteria > Actinomycetota > Rhodococcus) (part 3 of 3)
Derived from the reference map by orthology, which does not show that the pathway is active here.

[Further reactions]
  2-Polyprenyl-6-methoxy-1,4-benzoquinone <=> 2-Polyprenyl-3-methyl-6-methoxy-1,4-benzoquinone. 2-Polyprenyl-6-methoxy-1,4-benzoquinone + S-Adenosyl-L-methionine <=> 2-Polyprenyl-3-methyl-6-methoxy-1,4-benzoquinone + S-Adenosyl-L-homocysteine (R08774). Catalysed by demethylmenaquinone methyltransferase / 2-methoxy-6-polyprenyl-1,4-benzoquinol methylase: FND50_28125.
  D-Fructose 6-phosphate <=> D-Fructose 1,6-bisphosphate. ATP + D-Fructose 6-phosphate <=> ADP + D-Fructose 1,6-bisphosphate (R00756, EC 2.7.1.11). Catalysed by 6-phosphofructokinase 2: FND50_18850; ATP-dependent phosphofructokinase / diphosphate-dependent phosphofructokinase: FND50_14935.
  D-Fructose 1,6-bisphosphate <=> Glycerone phosphate + D-Glyceraldehyde 3-phosphate (R01068, EC 4.1.2.13). Catalysed by fructose-bisphosphate aldolase, class II: fbaA (FND50_10005).
  D-Glyceraldehyde 3-phosphate <=> Glycerone phosphate (R01015, EC 5.3.1.1). Catalysed by triosephosphate isomerase (TIM): FND50_17995.
  D-Glyceraldehyde 3-phosphate <=> 3-Phospho-D-glyceroyl phosphate. D-Glyceraldehyde 3-phosphate + Orthophosphate + NAD+ <=> 3-Phospho-D-glyceroyl phosphate + NADH + H+ (R01061, EC 1.2.1.12). Catalysed by glyceraldehyde 3-phosphate dehydrogenase (phosphorylating): gap (FND50_17985), FND50_32950.
  D-Glyceraldehyde 3-phosphate + D-Fructose 6-phosphate <=> D-Erythrose 4-phosphate + D-Xylulose 5-phosphate. D-Fructose 6-phosphate + D-Glyceraldehyde 3-phosphate <=> D-Erythrose 4-phosphate + D-Xylulose 5-phosphate (R01067, EC 2.2.1.1). Catalysed by transketolase: FND50_01540, FND50_01545, FND50_18030, FND50_33535.
  D-Glyceraldehyde 3-phosphate + Sedoheptulose 7-phosphate <=> D-Xylulose 5-phosphate + D-Ribose 5-phosphate. Sedoheptulose 7-phosphate + D-Glyceraldehyde 3-phosphate <=> D-Ribose 5-phosphate + D-Xylulose 5-phosphate (R01641, EC 2.2.1.1). Catalysed by transketolase: FND50_01540, FND50_01545, FND50_18030, FND50_33535.
  D-Ribose 5-phosphate <=> 5-Phospho-alpha-D-ribose 1-diphosphate. ATP + D-Ribose 5-phosphate <=> AMP + 5-Phospho-alpha-D-ribose 1-diphosphate (R01049, EC 2.7.6.1). Catalysed by ribose-phosphate pyrophosphokinase: FND50_10920, FND50_33450.
  D-Ribose 5-phosphate <=> D-Ribulose 5-phosphate (R01056, EC 5.3.1.6). Catalysed by ribose 5-phosphate isomerase B: FND50_24860.
  D-Glyceraldehyde 3-phosphate + Sedoheptulose 7-phosphate <=> D-Erythrose 4-phosphate + D-Fructose 6-phosphate. Sedoheptulose 7-phosphate + D-Glyceraldehyde 3-phosphate <=> D-Erythrose 4-phosphate + D-Fructose 6-phosphate (R08575, EC 2.2.1.2). Catalysed by transaldolase: tal (FND50_18025), tal (FND50_33500).
  D-Fructose 6-phosphate <=> D-Fructose 1,6-bisphosphate. D-Fructose 1,6-bisphosphate + H2O <=> D-Fructose 6-phosphate + Orthophosphate (R00762, EC 3.1.3.11). Catalysed by fructose-1,6-bisphosphatase II: glpX (FND50_11645), glpX (FND50_33520).
  D-Fructose 6-phosphate <=> D-Fructose 1,6-bisphosphate. Diphosphate + D-Fructose 6-phosphate <=> Orthophosphate + D-Fructose 1,6-bisphosphate (R00764, EC 2.7.1.90). Catalysed by ATP-dependent phosphofructokinase / diphosphate-dependent phosphofructokinase: FND50_14935.
  L-2-Aminoadipate <=> 2-Oxoadipate. L-2-Aminoadipate + 2-Oxoglutarate <=> 2-Oxoadipate + L-Glutamate (R01939, EC 2.6.1.39). Catalysed by 2-aminoadipate transaminase: FND50_13860.
  2-Oxoadipate <=> Glutaryl-CoA. 2-Oxoadipate + CoA + NAD+ <=> Glutaryl-CoA + CO2 + NADH + H+ (R01933, EC 1.2.1.-). Catalysed by dihydrolipoyl dehydrogenase: lpdA.
  Glutaryl-CoA <=> Crotonoyl-CoA. Glutaryl-CoA + Electron-transferring flavoprotein <=> Crotonoyl-CoA + Reduced electron-transferring flavoprotein + CO2 (R02488, EC 1.3.8.6). Catalysed by glutaryl-CoA dehydrogenase: FND50_29715.
  Indole <=> L-Tryptophan. L-Serine + Indole <=> L-Tryptophan + H2O (R00674, EC 4.2.1.20). Catalysed by tryptophan synthase alpha chain: FND50_23030; tryptophan synthase beta chain: trpB; tryptophan synthase beta chain: FND50_04835.
  Urea <=> Urea-1-carboxylate. ATP + Urea + HCO3- <=> ADP + Orthophosphate + Urea-1-carboxylate (R00774, EC 6.3.4.6). Catalysed by urea/guanidine carboxylase: FND50_16800, uca (FND50_28870).
  Urea-1-carboxylate <=> CO2. Urea-1-carboxylate + H2O <=> 2 CO2 + 2 Ammonia (R00005, EC 3.5.1.54). Catalysed by allophanate hydrolase: atzF (FND50_28875).
  L-Arginine <=> L-Citrulline. L-Arginine + H2O <=> L-Citrulline + Ammonia (R00552, EC 3.5.3.6). Catalysed by arginine deiminase: arcA (FND50_10620).
  Agmatine <=> N-Carbamoylputrescine. Agmatine + H2O <=> N-Carbamoylputrescine + Ammonia (R01416, EC 3.5.3.12). Catalysed by agmatine deiminase: FND50_04155, FND50_10290.
  Propanoyl-CoA <=> (S)-Methylmalonyl-CoA. ATP + Propanoyl-CoA + HCO3- <=> ADP + Orthophosphate + (S)-Methylmalonyl-CoA (R01859, EC 6.4.1.3). Catalysed by acetyl-CoA/propionyl-CoA/long-chain acyl-CoA carboxylase, biotin carboxylase, biotin carboxyl carrier protein: FND50_01080, FND50_13960; acetyl-CoA/propionyl-CoA carboxylase carboxyl transferase subunit: FND50_24000; propionyl-CoA/long-chain acyl-CoA carboxylase carboxyl transferase subunit: FND50_14010; acyl-CoA carboxylase epsilon subunit: FND50_14005.
  Prephenate <=> 3-(4-Hydroxyphenyl)pyruvate. Prephenate + NAD+ <=> 3-(4-Hydroxyphenyl)pyruvate + CO2 + NADH + H+ (R01728, EC 1.3.1.12). Catalysed by prephenate dehydrogenase: FND50_02990.
  Isocitrate <=> Oxalosuccinate. Isocitrate + NADP+ <=> Oxalosuccinate + NADPH + H+ (R01899, EC 1.1.1.42). Catalysed by isocitrate dehydrogenase: FND50_13720, FND50_21545.
  Oxalosuccinate <=> 2-Oxoglutarate. Oxalosuccinate <=> 2-Oxoglutarate + CO2 (R00268, EC 1.1.1.42). Catalysed by isocitrate dehydrogenase: FND50_13720, FND50_21545.
  (S)-Malate <=> Oxaloacetate. (S)-Malate + Quinone <=> Oxaloacetate + Hydroquinone (R00361, EC 1.1.5.4). Catalysed by malate dehydrogenase (quinone): mqo (FND50_15520).
  (S)-Malate <=> Fumarate. (S)-Malate <=> Fumarate + H2O (R01082, EC 4.2.1.2). Catalysed by fumarate hydratase, class I: FND50_11825; fumarate hydratase, class II: FND50_11640.
  D-Glucose 1-phosphate <=> alpha-D-Glucose 6-phosphate (R00959, EC 5.4.2.2). Catalysed by phosphoglucomutase: FND50_14605.
  alpha-D-Glucose 6-phosphate <=> beta-D-Glucose 6-phosphate (R02739, EC 5.3.1.9). Catalysed by glucose-6-phosphate isomerase: FND50_10165, FND50_33495.
  beta-D-Glucose 6-phosphate <=> D-Glucono-1,5-lactone 6-phosphate. beta-D-Glucose 6-phosphate + NADP+ <=> D-Glucono-1,5-lactone 6-phosphate + NADPH + H+ (R02736, EC 1.1.1.363, 1.1.1.49). Catalysed by glucose-6-phosphate 1-dehydrogenase: FND50_10550, FND50_18020, zwf (FND50_30040).
  D-Glucono-1,5-lactone 6-phosphate <=> 6-Phospho-D-gluconate. D-Glucono-1,5-lactone 6-phosphate + H2O <=> 6-Phospho-D-gluconate (R02035, EC 3.1.1.31). Catalysed by 6-phosphogluconolactonase: pgl (FND50_18010), pgl (FND50_33440).
  6-Phospho-D-gluconate <=> D-Ribulose 5-phosphate. 6-Phospho-D-gluconate + NADP+ <=> D-Ribulose 5-phosphate + CO2 + NADPH + H+ (R01528, EC 1.1.1.44). Catalysed by 6-phosphogluconate dehydrogenase: gnd (FND50_00665), gndA (FND50_18425), gnd (FND50_33515).
  6-Phospho-D-gluconate <=> D-Ribulose 5-phosphate. 6-Phospho-D-gluconate + NAD+ <=> D-Ribulose 5-phosphate + CO2 + NADH + H+ (R10221, EC 1.1.1.343). Catalysed by 6-phosphogluconate dehydrogenase: gnd, gndA.
  beta-D-Glucose 6-phosphate <=> D-Glucono-1,5-lactone 6-phosphate. beta-D-Glucose 6-phosphate + NAD+ <=> D-Glucono-1,5-lactone 6-phosphate + NADH + H+ (R10907, EC 1.1.1.363). Catalysed by glucose-6-phosphate 1-dehydrogenase: FND50_10550, FND50_18020, zwf.
  alpha-D-Glucose 6-phosphate <=> beta-D-Fructose 6-phosphate (R02740, EC 5.3.1.9). Catalysed by glucose-6-phosphate isomerase: FND50_10165, FND50_33495.
  alpha-D-Glucose 6-phosphate <=> D-Fructose 6-phosphate (R13199, EC 5.3.1.9). Catalysed by glucose-6-phosphate isomerase: FND50_10165, FND50_33495.
  D-Glucose 1-phosphate <=> D-Glucose 6-phosphate (R08639, EC 5.4.2.2). Catalysed by phosphoglucomutase: FND50_14605.
  D-Glucose 6-phosphate <=> D-Glucose. ATP + D-Glucose <=> ADP + D-Glucose 6-phosphate (R00299, EC 2.7.1.2). Catalysed by glucokinase: FND50_03630, FND50_08660, FND50_23555, FND50_24770.
  D-Gluconic acid <=> 6-Phospho-D-gluconate. ATP + D-Gluconic acid <=> ADP + 6-Phospho-D-gluconate (R01737, EC 2.7.1.12). Catalysed by gluconokinase: FND50_30005.
  D-Glucose 6-phosphate <=> D-Fructose 6-phosphate (R00771, EC 5.3.1.9). Catalysed by glucose-6-phosphate isomerase: FND50_10165, FND50_33495.
  D-Glucose 6-phosphate <=> 1D-myo-Inositol 3-phosphate (R07324, EC 5.5.1.4). Catalysed by myo-inositol-1-phosphate synthase: FND50_35540.
  1D-myo-Inositol 3-phosphate <=> myo-Inositol. 1D-myo-Inositol 3-phosphate + H2O <=> myo-Inositol + Orthophosphate (R01187, EC 3.1.3.25). Catalysed by myo-inositol-1(or 4)-monophosphatase: FND50_16350, FND50_23095.
  myo-Inositol <=> 2,4,6/3,5-Pentahydroxycyclohexanone. myo-Inositol + NAD+ <=> 2,4,6/3,5-Pentahydroxycyclohexanone + NADH + H+ (R01183, EC 1.1.1.18). Catalysed by myo-inositol 2-dehydrogenase / D-chiro-inositol 1-dehydrogenase: FND50_01690, FND50_09040, FND50_24750.
  Starch <=> D-Glucose 1-phosphate. Starch + Orthophosphate <=> Amylose + D-Glucose 1-phosphate (R02111, EC 2.4.1.1). Catalysed by glycogen phosphorylase: FND50_25530; 4-alpha-glucanotransferase: malQ (FND50_06940).
  Starch <=> Maltose + Dextrin. Starch <=> Dextrin + Maltose (R02112, EC 3.2.1.1). Catalysed by maltose alpha-D-glucosyltransferase / alpha-amylase: treS (FND50_12695).
  Maltodextrin <=> Maltose. Maltodextrin + H2O <=> Maltose (R11262, EC 3.2.1.1). Catalysed by maltose alpha-D-glucosyltransferase / alpha-amylase: treS.
  alpha,alpha-Trehalose <=> D-Glucose. alpha,alpha-Trehalose + H2O <=> 2 D-Glucose (R00010, EC 3.2.1.28). Catalysed by alpha,alpha-trehalase: FND50_06465, FND50_24345.
  L-Homoserine <=> O-Succinyl-L-homoserine. Succinyl-CoA + L-Homoserine <=> CoA + O-Succinyl-L-homoserine (R01777, EC 2.3.1.46). Catalysed by homoserine O-acetyltransferase/O-succinyltransferase: FND50_13710.
  O-Succinyl-L-homoserine <=> Succinate + L-Cystathionine. O-Succinyl-L-homoserine + L-Cysteine <=> L-Cystathionine + Succinate (R03260, EC 2.5.1.48). Catalysed by cystathionine gamma-synthase: FND50_11545.
  Succinate <=> Succinyl-CoA. ATP + Succinate + CoA <=> ADP + Orthophosphate + Succinyl-CoA (R00405, EC 6.2.1.5). Catalysed by succinyl-CoA synthetase alpha subunit: sucD (FND50_10200); succinyl-CoA synthetase beta subunit: sucC (FND50_10195).
  Succinate <=> Fumarate. Quinone + Succinate <=> Hydroquinone + Fumarate (R02164, EC 1.3.5.1). Catalysed by succinate dehydrogenase flavoprotein subunit: FND50_13760, FND50_23225; succinate dehydrogenase iron-sulfur subunit: FND50_13755, FND50_23220; succinate dehydrogenase cytochrome b subunit: sdhC (FND50_13770); succinate dehydrogenase membrane anchor subunit: FND50_13765.
  Succinate <=> Succinyl-CoA. Succinyl-CoA + Acetate <=> Acetyl-CoA + Succinate (R10343, EC 2.8.3.18). Catalysed by succinyl-CoA:acetate CoA-transferase: FND50_05985.
  L-Threonine <=> 2-Oxobutanoate. L-Threonine <=> 2-Oxobutanoate + Ammonia (R00996, EC 4.3.1.19). Catalysed by threonine dehydratase: FND50_11550, ilvA, FND50_27890.
  Penicillin <=> Penicilloic acid. Penicillin + H2O <=> Penicilloic acid (R06363, EC 3.5.2.6). Catalysed by beta-lactamase class A: FND50_19570.
  Fe-coproporphyrin III <=> Coproporphyrin III. Fe-coproporphyrin III + 2 H+ <=> Coproporphyrin III + Fe2+ (R11329, EC 4.99.1.9). Catalysed by protoporphyrin/coproporphyrin ferrochelatase: FND50_18285.
  Aminofructose 6-phosphate <=> Iminoerythrose 4-phosphate. Aminofructose 6-phosphate + D-Ribose 5-phosphate <=> Iminoerythrose 4-phosphate + Sedoheptulose 7-phosphate (R06590, EC 2.2.1.1). Catalysed by transketolase: FND50_01540, FND50_01545, FND50_18030, FND50_33535.
  Cadaverine <=> 5-Aminopentanal. Cadaverine + H2O + Oxygen <=> 5-Aminopentanal + Ammonia + Hydrogen peroxide (R06740, EC 1.4.3.21). Catalysed by primary-amine oxidase: FND50_10320, FND50_31385, FND50_31800.
  AMP <=> ADP. ATP + AMP <=> 2 ADP (R00127, EC 2.7.4.3). Catalysed by adenylate kinase: FND50_13260, FND50_17020.
  IMP <=> 1-(5'-Phosphoribosyl)-5-formamido-4-imidazolecarboxamide. IMP + H2O <=> 1-(5'-Phosphoribosyl)-5-formamido-4-imidazolecarboxamide (R01127, EC 3.5.4.10). Catalysed by phosphoribosylaminoimidazolecarboxamide formyltransferase / IMP cyclohydrolase: purH (FND50_10225).
  IMP <=> Xanthosine 5'-phosphate. IMP + NAD+ + H2O <=> Xanthosine 5'-phosphate + NADH + H+ (R01130, EC 1.1.1.205). Catalysed by IMP dehydrogenase: guaB (FND50_13520), FND50_13525.
  Xanthosine 5'-phosphate <=> Xanthine. Xanthosine 5'-phosphate + Diphosphate <=> Xanthine + 5-Phospho-alpha-D-ribose 1-diphosphate (R02142, EC 2.4.2.8). Catalysed by hypoxanthine phosphoribosyltransferase: hpt (FND50_04250).
  Xanthosine 5'-phosphate <=> Xanthosine. Xanthosine 5'-phosphate + H2O <=> Xanthosine + Orthophosphate (R02719, EC 3.1.3.5). Catalysed by 5'-nucleotidase: FND50_02870; 5'-nucleotidase: FND50_29350.
  Xanthosine <=> Xanthine. Xanthosine + H2O <=> Xanthine + D-Ribose (R02143, EC 3.2.2.1). Catalysed by purine nucleosidase: FND50_18365.
  Xanthosine <=> Xanthine. Xanthosine + Orthophosphate <=> Xanthine + alpha-D-Ribose 1-phosphate (R02297, EC 2.4.2.1). Catalysed by purine-nucleoside phosphorylase: FND50_13830.
  L-Asparagine <=> L-Aspartate. L-Asparagine + H2O <=> L-Aspartate + Ammonia (R00485, EC 3.5.1.1). Catalysed by L-asparaginase: FND50_04505, FND50_05225.
  Sulfate <=> Adenylyl sulfate. ATP + Sulfate <=> Diphosphate + Adenylyl sulfate (R00529, EC 2.7.7.4). Catalysed by bifunctional enzyme CysN/CysC: cysC (FND50_25910); sulfate adenylyltransferase subunit 1: FND50_24255; sulfate adenylyltransferase subunit 2: FND50_24250, cysD (FND50_25915).
  L-Asparagine <=> L-Aspartate. ATP + L-Aspartate + L-Glutamine + H2O <=> AMP + Diphosphate + L-Asparagine + L-Glutamate (R00578, EC 6.3.5.4). Catalysed by asparagine synthase (glutamine-hydrolysing): asnB (FND50_07810), asnB (FND50_23665).
  Ethanol <=> Acetaldehyde. Ethanol + NADP+ <=> Acetaldehyde + NADPH + H+ (R00746, EC 1.1.1.2). Catalysed by alcohol dehydrogenase (NADP+): FND50_20385.
  Ethanol <=> Acetaldehyde. Ethanol + NAD+ <=> Acetaldehyde + NADH + H+ (R00754, EC 1.1.1.1). Catalysed by S-(hydroxymethyl)glutathione dehydrogenase / alcohol dehydrogenase: FND50_09160, FND50_24015, FND50_35095; alcohol dehydrogenase, propanol-preferring: FND50_06615, FND50_28940.
  5-Phosphoribosylamine <=> 5-Phospho-alpha-D-ribose 1-diphosphate. 5-Phosphoribosylamine + Diphosphate + L-Glutamate <=> L-Glutamine + 5-Phospho-alpha-D-ribose 1-diphosphate + H2O (R01072, EC 2.4.2.14). Catalysed by amidophosphoribosyltransferase: FND50_06990.
  L-Leucine <=> 4-Methyl-2-oxopentanoate. L-Leucine + 2-Oxoglutarate <=> 4-Methyl-2-oxopentanoate + L-Glutamate (R01090, EC 2.6.1.42). Catalysed by branched-chain amino acid aminotransferase: FND50_04460, FND50_23710, FND50_32475.
  Butanoyl-CoA <=> Crotonoyl-CoA. Butanoyl-CoA + FAD <=> FADH2 + Crotonoyl-CoA (R01175, EC 1.3.3.6, 1.3.8.7). Catalysed by acyl-CoA oxidase: FND50_28455; acyl-CoA dehydrogenase: FND50_01325, FND50_02080, FND50_05485, FND50_05620, FND50_06600, FND50_11080, FND50_11810, FND50_14535, FND50_15610, FND50_20190, FND50_25840, FND50_27535, FND50_27825, FND50_29875, FND50_29900, FND50_32445, FND50_33390, FND50_33565, FND50_33570, FND50_34400.
  alpha-D-Glucose <=> beta-D-Glucose (R01602, EC 5.1.3.3). Catalysed by aldose 1-epimerase: FND50_07745.
  beta-D-Glucose <=> beta-D-Glucose 6-phosphate. ATP + beta-D-Glucose <=> ADP + beta-D-Glucose 6-phosphate (R01600, EC 2.7.1.2). Catalysed by glucokinase: FND50_03630, FND50_08660, FND50_23555, FND50_24770.
  beta-D-Glucose <=> beta-D-Glucose 6-phosphate. Polyphosphate + beta-D-Glucose <=> Polyphosphate + beta-D-Glucose 6-phosphate (R02187, EC 2.7.1.63). Catalysed by polyphosphate glucokinase: FND50_16345.
  Apo-[acyl-carrier protein] <=> Acyl-carrier protein. CoA + Apo-[acyl-carrier protein] <=> Adenosine 3',5'-bisphosphate + Acyl-carrier protein (R01625, EC 2.7.8.7). Catalysed by holo-[acyl-carrier protein] synthase: acpS (FND50_11070), FND50_25415; enterobactin synthetase component D / holo-[acyl-carrier protein] synthase: FND50_15740.
  alpha-D-Glucose <=> alpha-D-Glucose 6-phosphate. ATP + alpha-D-Glucose <=> ADP + alpha-D-Glucose 6-phosphate (R01786, EC 2.7.1.2). Catalysed by glucokinase: FND50_03630, FND50_08660, FND50_23555, FND50_24770.
  (S)-3-Hydroxybutanoyl-CoA <=> Acetoacetyl-CoA. (S)-3-Hydroxybutanoyl-CoA + NAD+ <=> Acetoacetyl-CoA + NADH + H+ (R01975, EC 1.1.1.35). Catalysed by 3-hydroxyacyl-CoA dehydrogenase / enoyl-CoA hydratase / 3-hydroxybutyryl-CoA epimerase: FND50_03255, FND50_21130.
  alpha-D-Glucose <=> alpha-D-Glucose 6-phosphate. Polyphosphate + alpha-D-Glucose <=> Polyphosphate + alpha-D-Glucose 6-phosphate (R02189, EC 2.7.1.63). Catalysed by polyphosphate glucokinase: FND50_16345.
  N-Acetylornithine <=> N-Acetyl-L-glutamate 5-semialdehyde. N-Acetylornithine + 2-Oxoglutarate <=> N-Acetyl-L-glutamate 5-semialdehyde + L-Glutamate (R02283, EC 2.6.1.11). Catalysed by acetylornithine/N-succinyldiaminopimelate aminotransferase: FND50_22735.
  Prunasin <=> Mandelonitrile. Prunasin + H2O <=> Mandelonitrile + D-Glucose (R02558, EC 3.2.1.21). Catalysed by beta-glucosidase: FND50_23145.
  Long-chain acyl-CoA <=> Long-chain alcohol. Long-chain acyl-CoA + 2 NADPH + 2 H+ <=> Long-chain alcohol + 2 NADP+ + CoA (R10104, EC 1.2.1.84). Catalysed by alcohol-forming fatty acyl-CoA reductase: FND50_13635.
  Long-chain alcohol <=> Wax ester. Long-chain acyl-CoA + Long-chain alcohol <=> CoA + Wax ester (R13459, EC 2.3.1.75). Catalysed by wax synthase / diacylglycerol O-acyltransferase: FND50_09305, FND50_10595, FND50_14205, FND50_16505, FND50_16880, FND50_18595, FND50_18600, FND50_18680, FND50_18930, FND50_19135, FND50_20820, FND50_20950, FND50_21945, FND50_26335, FND50_32455.
  (R,R)-Butane-2,3-diol <=> (R)-Acetoin. (R,R)-Butane-2,3-diol + NAD+ <=> (R)-Acetoin + NADH + H+ (R02946, EC 1.1.1.4). Catalysed by (R,R)-butanediol dehydrogenase / meso-butanediol dehydrogenase / diacetyl reductase: FND50_26475; meso-butanediol dehydrogenase / (S,S)-butanediol dehydrogenase / diacetyl reductase: FND50_09090.
  Prunasin <=> Amygdalin. Prunasin + D-Glucose <=> Amygdalin + H2O (R02985, EC 3.2.1.21). Catalysed by beta-glucosidase: FND50_23145.
  (S)-3-Hydroxybutanoyl-CoA <=> Crotonoyl-CoA. (S)-3-Hydroxybutanoyl-CoA <=> Crotonoyl-CoA + H2O (R03026, EC 4.2.1.17). Catalysed by enoyl-CoA hydratase: FND50_02705, FND50_14805, FND50_16985, FND50_26025; 3-hydroxyacyl-CoA dehydrogenase / enoyl-CoA hydratase / 3-hydroxybutyryl-CoA epimerase: FND50_03255, FND50_21130.
  (S)-2-Methylbutanoyl-CoA <=> 2-Methylbut-2-enoyl-CoA. (S)-2-Methylbutanoyl-CoA + Acceptor <=> 2-Methylbut-2-enoyl-CoA + Reduced acceptor (R03172, EC 1.3.8.5, 1.3.8.7). Catalysed by acyl-CoA dehydrogenase: FND50_01325, FND50_02080, FND50_05485, FND50_05620, FND50_06600, FND50_11080, FND50_11810, FND50_14535, FND50_15610, FND50_20190, FND50_25840, FND50_27535, FND50_27825, FND50_29875, FND50_29900, FND50_32445, FND50_33390, FND50_33565, FND50_33570, FND50_34400; short-chain 2-methylacyl-CoA dehydrogenase: FND50_12985.
  Links (S)-2-Methylbutanoyl-CoA and CoA. (S)-2-Methylbutanoyl-CoA + Enzyme N6-(dihydrolipoyl)lysine <=> CoA + [Dihydrolipoyllysine-residue (2-methylpropanoyl)transferase] S-(2-methylbutanoyl)dihydrolipoyllysine (R03174, EC 2.3.1.168). Catalysed by 2-oxoisovalerate dehydrogenase E2 component (dihydrolipoyl transacylase): FND50_26220, FND50_34025, FND50_35165.
  (S,S)-Butane-2,3-diol <=> (S)-Acetoin. (S,S)-Butane-2,3-diol + NAD+ <=> (S)-Acetoin + NADH + H+ (R03707, EC 1.1.1.76). Catalysed by meso-butanediol dehydrogenase / (S,S)-butanediol dehydrogenase / diacetyl reductase: FND50_09090.
  5-Phosphoribosylamine <=> 5'-Phosphoribosylglycinamide. ATP + 5-Phosphoribosylamine + Glycine <=> ADP + Orthophosphate + 5'-Phosphoribosylglycinamide (R04144, EC 6.3.4.13). Catalysed by phosphoribosylamine---glycine ligase: purD (FND50_06705).
  5'-Phosphoribosylglycinamide <=> 5'-Phosphoribosyl-N-formylglycinamide. 10-Formyltetrahydrofolate + 5'-Phosphoribosylglycinamide <=> Tetrahydrofolate + 5'-Phosphoribosyl-N-formylglycinamide (R04325, EC 2.1.2.2). Catalysed by phosphoribosylglycinamide formyltransferase 1: FND50_10220.
  5'-Phosphoribosyl-N-formylglycinamide <=> 2-(Formamido)-N1-(5'-phosphoribosyl)acetamidine. ATP + 5'-Phosphoribosyl-N-formylglycinamide + L-Glutamine + H2O <=> ADP + Orthophosphate + 2-(Formamido)-N1-(5'-phosphoribosyl)acetamidine + L-Glutamate (R04463, EC 6.3.5.3). Catalysed by phosphoribosylformylglycinamidine synthase subunit PurS: purS (FND50_06920); phosphoribosylformylglycinamidine synthase subunit PurQ / glutaminase: purQ; phosphoribosylformylglycinamidine synthase subunit PurL: purL (FND50_06965).
  2-(Formamido)-N1-(5'-phosphoribosyl)acetamidine <=> Aminoimidazole ribotide. ATP + 2-(Formamido)-N1-(5'-phosphoribosyl)acetamidine <=> ADP + Orthophosphate + Aminoimidazole ribotide (R04208, EC 6.3.3.1). Catalysed by phosphoribosylformylglycinamidine cyclo-ligase: FND50_06995.
  Aminoimidazole ribotide <=> 5-Carboxyamino-1-(5-phospho-D-ribosyl)imidazole. ATP + Aminoimidazole ribotide + HCO3- <=> ADP + Orthophosphate + 5-Carboxyamino-1-(5-phospho-D-ribosyl)imidazole (R07404, EC 6.3.4.18). Catalysed by 5-(carboxyamino)imidazole ribonucleotide synthase: FND50_14045.
  5-Carboxyamino-1-(5-phospho-D-ribosyl)imidazole <=> 1-(5-Phospho-D-ribosyl)-5-amino-4-imidazolecarboxylate (R07405, EC 5.4.99.18). Catalysed by 5-(carboxyamino)imidazole ribonucleotide mutase: purE (FND50_14050).
  1-(5-Phospho-D-ribosyl)-5-amino-4-imidazolecarboxylate <=> 1-(5'-Phosphoribosyl)-5-amino-4-(N-succinocarboxamide)-imidazole. ATP + 1-(5-Phospho-D-ribosyl)-5-amino-4-imidazolecarboxylate + L-Aspartate <=> ADP + Orthophosphate + 1-(5'-Phosphoribosyl)-5-amino-4-(N-succinocarboxamide)-imidazole (R04591, EC 6.3.2.6). Catalysed by phosphoribosylaminoimidazole-succinocarboxamide synthase: FND50_06870.
  1-(5'-Phosphoribosyl)-5-amino-4-(N-succinocarboxamide)-imidazole <=> 1-(5'-Phosphoribosyl)-5-amino-4-imidazolecarboxamide. 1-(5'-Phosphoribosyl)-5-amino-4-(N-succinocarboxamide)-imidazole <=> Fumarate + 1-(5'-Phosphoribosyl)-5-amino-4-imidazolecarboxamide (R04559, EC 4.3.2.2). Catalysed by adenylosuccinate lyase: FND50_06755.
  1-(5'-Phosphoribosyl)-5-amino-4-imidazolecarboxamide <=> 1-(5'-Phosphoribosyl)-5-formamido-4-imidazolecarboxamide. 10-Formyltetrahydrofolate + 1-(5'-Phosphoribosyl)-5-amino-4-imidazolecarboxamide <=> Tetrahydrofolate + 1-(5'-Phosphoribosyl)-5-formamido-4-imidazolecarboxamide (R04560, EC 2.1.2.3). Catalysed by phosphoribosylaminoimidazolecarboxamide formyltransferase / IMP cyclohydrolase: purH.
  5'-Phosphoribosylglycinamide <=> 5'-Phosphoribosyl-N-formylglycinamide. Formate + ATP + 5'-Phosphoribosylglycinamide <=> ADP + Orthophosphate + 5'-Phosphoribosyl-N-formylglycinamide (R06974, EC 6.3.1.21). Catalysed by phosphoribosylglycinamide formyltransferase 2: purT (FND50_29410).
  (2S,3S)-3-Hydroxy-2-methylbutanoyl-CoA <=> 2-Methylacetoacetyl-CoA. (2S,3S)-3-Hydroxy-2-methylbutanoyl-CoA + NAD+ <=> 2-Methylacetoacetyl-CoA + NADH + H+ (R04203, EC 1.1.1.35). Catalysed by 3-hydroxyacyl-CoA dehydrogenase / enoyl-CoA hydratase / 3-hydroxybutyryl-CoA epimerase: FND50_03255, FND50_21130.
  (2S,3S)-3-Hydroxy-2-methylbutanoyl-CoA <=> 2-Methylbut-2-enoyl-CoA. (2S,3S)-3-Hydroxy-2-methylbutanoyl-CoA <=> 2-Methylbut-2-enoyl-CoA + H2O (R04204, EC 4.2.1.17). Catalysed by enoyl-CoA hydratase: FND50_02705, FND50_14805, FND50_16985, FND50_26025; 3-hydroxyacyl-CoA dehydrogenase / enoyl-CoA hydratase / 3-hydroxybutyryl-CoA epimerase: FND50_03255, FND50_21130.
  2-Octaprenyl-6-methoxy-1,4-benzoquinone <=> 2-Octaprenyl-3-methyl-6-methoxy-1,4-benzoquinone. 2-Octaprenyl-6-methoxy-1,4-benzoquinone + S-Adenosyl-L-methionine <=> 2-Octaprenyl-3-methyl-6-methoxy-1,4-benzoquinone + S-Adenosyl-L-homocysteine (R04990). Catalysed by demethylmenaquinone methyltransferase / 2-methoxy-6-polyprenyl-1,4-benzoquinol methylase: FND50_28125.
  2-Octaprenyl-3-methyl-5-hydroxy-6-methoxy-1,4-benzoquinone <=> Ubiquinone-8. 2-Octaprenyl-3-methyl-5-hydroxy-6-methoxy-1,4-benzoquinone + S-Adenosyl-L-methionine <=> Ubiquinone-8 + S-Adenosyl-L-homocysteine (R05614, EC 2.1.1.64). Catalysed by 2-polyprenyl-6-hydroxyphenyl methylase / 3-demethylubiquinone-9 3-methyltransferase: ubiG.
  dTDP-6-deoxy-beta-L-talose <=> dTDP-L-rhamnose (R10279, EC 5.1.3.25). Catalysed by dTDP-L-rhamnose 4-epimerase: FND50_03525.
  meso-2,3-Butanediol <=> (S)-Acetoin. meso-2,3-Butanediol + NAD+ <=> (S)-Acetoin + NADH + H+ (R10504, EC 1.1.1.-). Catalysed by (R,R)-butanediol dehydrogenase / meso-butanediol dehydrogenase / diacetyl reductase: FND50_26475.
  meso-2,3-Butanediol <=> (R)-Acetoin. meso-2,3-Butanediol + NAD+ <=> (R)-Acetoin + NADH + H+ (R10505, EC 1.1.1.-). Catalysed by meso-butanediol dehydrogenase / (S,S)-butanediol dehydrogenase / diacetyl reductase: FND50_09090.
  Very-long-chain acyl-CoA <=> Very-long-chain alpha-carboxyacyl-CoA. ATP + Very-long-chain acyl-CoA + HCO3- <=> ADP + Orthophosphate + Very-long-chain alpha-carboxyacyl-CoA (R13256, EC 6.4.1.-). Catalysed by acetyl-CoA/propionyl-CoA/long-chain acyl-CoA carboxylase, biotin carboxylase, biotin carboxyl carrier protein: FND50_01080, FND50_13960; long-chain acyl-CoA carboxylase carboxyl transferase subunit: FND50_02615; propionyl-CoA/long-chain acyl-CoA carboxylase carboxyl transferase subunit: FND50_14010; acyl-CoA carboxylase epsilon subunit: FND50_14005.
  Bilirubin <=> Biliverdin. Bilirubin + Oxidised coenzyme F420-(gamma-Glu)n <=> Biliverdin + Reduced coenzyme F420-(gamma-Glu)n (R12481, EC 1.3.98.-). Catalysed by F420H(2)-dependent biliverdin reductase: FND50_22115.
  Links Long-chain (3R)-3-hydroxyacyl-[acyl-carrier protein] and Long-chain trans-2-enoyl-[acyl-carrier protein]. Long-chain (3R)-3-hydroxyacyl-[acyl-carrier protein] <=> Long-chain trans-2-enoyl-[acyl-carrier protein] + H2O (R13260, EC 4.2.1.-). Catalysed by meromycolic acid (3R)-3-hydroxyacyl-[acyl-carrier protein] dehydratase HadA: FND50_28080; meromycolic acid (3R)-3-hydroxyacyl-[acyl-carrier protein] dehydratase HadB: hadB.
  Links Very-long-chain (3R)-3-hydroxyacyl-[acyl-carrier protein] and Very-long-chain 3-oxoacyl-[acyl-carrier protein]. Very-long-chain (3R)-3-hydroxyacyl-[acyl-carrier protein] + NADP+ <=> Very-long-chain 3-oxoacyl-[acyl-carrier protein] + NADPH + H+ (R13263, EC 1.1.1.-). Catalysed by meromycolic acid 3-oxoacyl-[acyl-carrier protein] reductase: FND50_18275.
  Links Very-long-chain (3R)-3-hydroxyacyl-[acyl-carrier protein] and Very-long-chain trans-2-enoyl-[acyl-carrier protein]. Very-long-chain (3R)-3-hydroxyacyl-[acyl-carrier protein] <=> Very-long-chain trans-2-enoyl-[acyl-carrier protein] + H2O (R13264, EC 4.2.1.-). Catalysed by meromycolic acid (3R)-3-hydroxyacyl-[acyl-carrier protein] dehydratase HadA: FND50_28080; meromycolic acid (3R)-3-hydroxyacyl-[acyl-carrier protein] dehydratase HadB: hadB.
  Links Very-long-chain acyl-[acyl-carrier protein] and Very-long-chain trans-2-enoyl-[acyl-carrier protein]. Very-long-chain acyl-[acyl-carrier protein] + NAD+ <=> Very-long-chain trans-2-enoyl-[acyl-carrier protein] + NADH + H+ (R13265, EC 1.3.1.118). Catalysed by meromycolic acid enoyl-[acyl-carrier protein] reductase: fabI.
  Meromycolic acid <=> Meromycoloyl-[acp Pks13]. ATP + Meromycolic acid + Acyl-carrier protein <=> AMP + Diphosphate + Meromycoloyl-[acp Pks13] (R13274, EC 6.2.1.-). Catalysed by fatty acyl-AMP ligase FadD32: FND50_02605, FND50_34855.
  Trehalose mycolic-beta-ketoester <=> Trehalose monomycolate. Trehalose monomycolate + NADP+ <=> Trehalose mycolic-beta-ketoester + NADPH + H+ (R13276). Catalysed by mycolic acid reductase: FND50_25370.
  Trehalose monomycolate <=> Trehalose dimycolate + alpha,alpha-Trehalose. 2 Trehalose monomycolate <=> alpha,alpha-Trehalose + Trehalose dimycolate (R13277, EC 2.3.1.122). Catalysed by diacylglycerol O-acyltransferase / trehalose O-mycolyltransferase / mycolyltransferase Ag85: FND50_02575, FND50_02580, FND50_07550.
  UDP-glucose <=> D-Glucose 1-phosphate. UTP + D-Glucose 1-phosphate <=> Diphosphate + UDP-glucose (R00289, EC 2.7.7.9). Catalysed by UTP--glucose-1-phosphate uridylyltransferase: FND50_10505.
  UDP-glucose <=> Amylose. UDP-glucose + Amylose <=> UDP + Amylose (R00292, EC 2.4.1.11). Catalysed by glycogen synthase: FND50_14835.
  D-Fructose <=> D-Fructose 6-phosphate. ATP + D-Fructose <=> ADP + D-Fructose 6-phosphate (R00760, EC 2.7.1.4). Catalysed by fructokinase: FND50_31680.
  Sucrose <=> D-Fructose. Sucrose + H2O <=> D-Fructose + D-Glucose (R00801, EC 3.2.1.20). Catalysed by alpha-glucosidase: FND50_03615, FND50_24920.
  UDP-glucose <=> alpha,alpha'-Trehalose 6-phosphate. UDP-glucose + alpha-D-Glucose 6-phosphate <=> UDP + alpha,alpha'-Trehalose 6-phosphate (R02737, EC 2.4.1.15). Catalysed by trehalose 6-phosphate synthase: FND50_06390, FND50_19155.
  alpha,alpha'-Trehalose 6-phosphate <=> alpha,alpha-Trehalose. alpha,alpha'-Trehalose 6-phosphate + H2O <=> alpha,alpha-Trehalose + Orthophosphate (R02778, EC 3.1.3.12). Catalysed by trehalose 6-phosphate phosphatase: otsB (FND50_18705).
  Links UDP-glucose and UDP-6-sulfoquinovose. UDP-glucose + Sulfite <=> UDP-6-sulfoquinovose + H2O (R05775, EC 3.13.1.1). Catalysed by UDP-sulfoquinovose synthase: FND50_34435.
  (S)-3-Methyl-2-oxopentanoic acid + Enzyme N6-(lipoyl)lysine <=> [Dihydrolipoyllysine-residue (2-methylpropanoyl)transferase] S-(2-methylbutanoyl)dihydrolipoyllysine + CO2 (R04225, EC 1.2.4.4). Catalysed by 2-oxoisovalerate dehydrogenase E1 component subunit alpha: pdhA (FND50_26210), pdhA (FND50_34035), pdhA (FND50_35175); 2-oxoisovalerate dehydrogenase E1 component subunit beta: FND50_26215, FND50_34030, FND50_35170; 2-oxoisovalerate dehydrogenase E1 component: FND50_20285, FND50_33960.
  Prephytoene diphosphate <=> all-trans-Phytoene + Diphosphate (R07270, EC 2.5.1.32). Catalysed by 15-cis-phytoene synthase: FND50_23520.
  Enzyme N6-(dihydrolipoyl)lysine + NAD+ <=> Enzyme N6-(lipoyl)lysine + NADH + H+ (R07618, EC 1.8.1.4). Catalysed by dihydrolipoyl dehydrogenase: lpdA.
  Long-chain acyl-[acyl-carrier protein] + NAD+ <=> Long-chain trans-2-enoyl-[acyl-carrier protein] + NADH + H+ (R13261, EC 1.3.1.118). Catalysed by meromycolic acid enoyl-[acyl-carrier protein] reductase: fabI.

[Other genes on the map]
  FND50_31590: nitric oxide synthase oxygenase [K00491; EC 1.14.14.47]
  FND50_06425: lysine N(6)-hydroxylase/L-ornithine N(5)-oxygenase family protein [K10531; EC 1.14.13.195, 1.14.13.196]
  FND50_08765: ketoacyl-ACP synthase III [K11608; EC 2.3.1.301]
  FND50_04160: hydrolase [K12251; EC 3.5.1.53]
  FND50_10295: hydrolase [K12251; EC 3.5.1.53]
  FND50_02610: type I polyketide synthase [K12437]
  FND50_01555: penicillin acyltransferase [K19200]
  FND50_32390: flavin reductase family protein [K21297; EC 1.5.1.36]

The pathway described above: Biosynthesis of secondary metabolites - Rhodococcus sp. WB9
KEGG pathway rhwb01110

[Modules complete in this genome]
  Valine/isoleucine biosynthesis, pyruvate => valine / 2-oxobutanoate => isoleucine (M00019)
  Shikimate pathway, phosphoenolpyruvate + erythrose-4P => chorismate (M00022)
  Histidine biosynthesis, PRPP => histidine (M00026)
  Glyoxylate cycle (M00012)
  Pantothenate biosynthesis, valine/L-aspartate => pantothenate (M00119)
  Threonine biosynthesis, aspartate => homoserine => threonine (M00018)
  Lycopene biosynthesis, geranylgeranyl-PP => lycopene (M00097)
  Leucine biosynthesis, 2-oxoisovalerate => 2-oxoisocaproate (M00432)
  Siroheme biosynthesis, glutamyl-tRNA => siroheme (M00846)
  dTDP-L-Rha biosynthesis, Glc-1P => dTDP-L-Rha (M00793)
  Ornithine-ammonia cycle (M00978)
